Cardiolipin Biosynthesis CL(i-13:0/i-18:0/i-20:0/a-25:0) (SMP0059109, PW060047)

Organism: Homo sapiens
Category: Disease

Steps
1. NADH + Dihydroxyacetone phosphate + Hydrogen Ion => NAD + Glycerol 3-phosphate; enzyme: Glycerol-3-phosphate dehydrogenase [NAD(+)], cytoplasmic (GPD1)
2. Isotridecanoyl-CoA + Glycerol 3-phosphate => Coenzyme A + LPA(i-13:0/0:0); enzyme: Glycerol-3-phosphate acyltransferase 1, mitochondrial (GPAM)
3. LPA(i-13:0/0:0) + Isooctadecanoyl-CoA => Coenzyme A + PA(i-13:0/i-18:0); enzyme: 1-acyl-sn-glycerol-3-phosphate acyltransferase epsilon (AGPAT5)
4. Cytidine triphosphate + PA(i-13:0/i-18:0) => CDP-DG(i-13:0/i-18:0) + Pyrophosphate; enzyme: Phosphatidate cytidylyltransferase 2 (CDS2); EC 2.7.7.41
5. CDP-DG(i-13:0/i-18:0) + Glycerol 3-phosphate => Cytidine monophosphate + PGP(i-13:0/i-18:0); enzyme: CDP-diacylglycerol--glycerol-3-phosphate 3-phosphatidyltransferase, mitochondrial (PGS1); EC 2.7.8.5
6. PGP(i-13:0/i-18:0) + Water => PG(i-13:0/i-18:0) + Phosphate; enzyme: Phosphatidylglycerophosphatase and protein-tyrosine phosphatase 1 (PTPMT1)
7. PG(i-13:0/i-18:0) + CDP-DG(i-20:0/a-25:0) => Cytidine monophosphate + CL(i-13:0/i-18:0/i-20:0/a-25:0); enzyme: Cardiolipin synthase (CRLS1)

Linked pathways
Glycolysis via Dihydroxyacetone phosphate

Proteins
Phosphatidate cytidylyltransferase 2 (CDS2, O95674); Cardiolipin synthase (CRLS1, Q9UJA2); CDP-diacylglycerol--glycerol-3-phosphate 3-phosphatidyltransferase, mitochondrial (PGS1, Q32NB8); Glycerol-3-phosphate acyltransferase 1, mitochondrial (GPAM, Q9HCL2); Glycerol-3-phosphate dehydrogenase [NAD(+)], cytoplasmic (GPD1, P21695); Phosphatidylglycerophosphatase and protein-tyrosine phosphatase 1 (PTPMT1, Q8WUK0); 1-acyl-sn-glycerol-3-phosphate acyltransferase epsilon (AGPAT5, Q9NUQ2)

Metabolites
CDP-DG(i-13:0/i-18:0); CDP-DG(i-20:0/a-25:0); CL(i-13:0/i-18:0/i-20:0/a-25:0); Coenzyme A; Cytidine monophosphate; Cytidine triphosphate; Dihydroxyacetone phosphate; Glycerol 3-phosphate; Hydrogen Ion; Isooctadecanoyl-CoA; Isotridecanoyl-CoA; LPA(i-13:0/0:0); NAD; NADH; PA(i-13:0/i-18:0); PG(i-13:0/i-18:0); PGP(i-13:0/i-18:0); Phosphate; Pyrophosphate; Water

Summary
Cardiolipin (CL) is an important component of the inner mitochondrial membrane where it constitutes about 20% of the total lipid composition. It is essential for the optimal function of numerous enzymes that are involved in mitochondrial energy metabolism. (Wikipedia) Cardiolipin biosynthesis occurs mainly in the mitochondria, but there also exists an alternative synthesis route for CDP-diacylglycerol that takes place in the endoplasmic reticulum. This second route may supplement this pathway. All membrane-localized enzymes are coloured dark green in the image. First, dihydroxyacetone phosphate (or glycerone phosphate) from glycolysis is used by the cytosolic enzyme glycerol-3-phosphate dehydrogenase [NAD(+)] to synthesize sn-glycerol 3-phosphate. Second, the mitochondrial outer membrane enzyme glycerol-3-phosphate acyltransferase esterifies an acyl-group to the sn-1 position of sn-glycerol 3-phosphate to form 1-acyl-sn-glycerol 3-phosphate (lysophosphatidic acid or LPA). Third, the enzyme 1-acyl-sn-glycerol-3-phosphate acyltransferase converts LPA into phosphatidic acid (PA or 1,2-diacyl-sn-glycerol 3-phosphate) by esterifying an acyl-group to the sn-2 position of the glycerol backbone. PA is then transferred to the inner mitochondrial membrane to continue cardiolipin synthesis. Fourth, magnesium-dependent phosphatidate cytidylyltransferase catalyzes the conversion of PA into CDP-diacylglycerol. Fifth, CDP-diacylglycerol--glycerol-3-phosphate 3-phosphatidyltransferase synthesizes phosphatidylglycerophosphate (PGP). Sixth, phosphatidylglycerophosphatase and protein-tyrosine phosphatase dephosphorylates PGP to form phosphatidylglycerol (PG). Last, cardiolipin synthase catalyzes the synthesis of cardiolipin by transferring a phosphatidyl group from a second CDP-diacylglycerol to PG. It requires a divalent metal cation cofactor. Newly synthesized cardiolipins undergo remodeling, a process carried out by the enzyme tafazzin. A mutated tafazzin gene disrupts this post-synthetic remodeling and causes Barth syndrome (BTHS), an X-linked human disease (PMID: 16973164). BTHS patients seem to lack acyl specificity and consequently, many potential cardiolipin species can exist (PMID: 16226238).

References
PMID 16678169, PMID 21173190, PMID 22409430, PMID 18238778, PMID 16460752, PMID 24549054, PMID 7772607, PMID 14702039, PMID 17974005